One subsystem of 2025659.0 (lanl/friendlyNets), a genome-scale metabolic model of Bacteroides celer: 3 reactions and 3 genes.
The model file names no subsystems; reactions are grouped by the subsystem or pathway that their identifiers have in BiGG, VMH, KEGG or MetaCyc, so a group may be only a fragment of its pathway.

- L-Aspartate + H+ => beta-Alanine + CO2 in the cytosol. L-aspartate 1-carboxy-lyase (beta-alanine-forming) (EC 4.1.1.11, 4.1.1.15), encoded by WP_004301789.1.
- NADH + 2 H+ + beta-Alanine <=> 3-Aminopropanal + H2O + NAD in the cytosol. 3-aminopropanal:NAD+ oxidoreductase (EC 1.2.1.-, 1.2.1.19, 1.2.1.3), encoded by WP_099147074.1.
- ATP + beta-Alanine + Pantoate => PPi + AMP + 2 H+ + PAN in the cytosol. (R)-Pantoate:beta-alanine ligase (AMP-forming) (EC 6.3.2.1), encoded by WP_074558481.1.

Subsystem: beta-Alanine metabolism